One subsystem of Clostridium_sp_M62 (aitorres2/Analysis-of-Metabolic-Interactions-in-a-Synthetic-Consortium-Including-Butyrogenic-Gut-Microbes), a genome-scale metabolic model of an organism or community that the file does not name: 12 reactions and 4 genes.

1. ATP:D-glucose 6-phosphotransferase, EC 2.7.1.1, 2.7.1.2
   D-Glucose + ATP -> H+ + ADP + D-glucose-6-phosphate  (cytosol)
   Genes: contig_16_198490_197558

2. D-glucose-6-phosphate aldose-ketose-isomerase, EC 5.3.1.9
   D-glucose-6-phosphate <-> D-fructose-6-phosphate  (cytosol)
   Genes: contig_16_209259_207955

3. L-glutamine:D-fructose-6-phosphate isomerase (deaminating), EC 2.6.1.16, 5.3.1.19
   L-Glutamine + D-fructose-6-phosphate <-> L-Glutamate + D-Glucosamine phosphate  (cytosol)
   Genes: contig_5_19241_21076

4. L-glutamine:D-fructose-6-phosphate isomerase (deaminating), EC 2.6.1.16, 5.3.1.19
   L-Glutamine + 6-O-phosphonato-beta-D-fructofuranose <-> L-Glutamate + D-Glucosamine phosphate  (cytosol)
   Genes: contig_5_19241_21076

5. Acetyl-CoA:D-glucosamine-6-phosphate N-acetyltransferase, EC 2.3.1.4
   Acetyl-CoA + D-Glucosamine phosphate -> H+ + CoA + N-Acetyl-D-glucosamine 6-phosphate  (cytosol)

6. N-Acetyl-D-glucosamine 1-phosphate 1,6-phosphomutase, EC 5.4.2.3, 2.7.5.2
   N-Acetyl-D-glucosamine 6-phosphate <-> N-Acetyl-D-glucosamine1-phosphate  (cytosol)
   Genes: contig_34_102331_100994

7. UTP:N-acetyl-alpha-D-glucosamine-1-phosphate uridylyltransferase, EC 2.7.7.23
   UTP + N-Acetyl-D-glucosamine1-phosphate <-> PPi + UDP-N-acetylglucosamine  (cytosol)

8. beta-D-Glucose 6-phosphate ketol-isomerase, EC 5.3.1.9
   beta-D-Glucose 6-phosphate <-> D-fructose-6-phosphate  (cytosol)
   Genes: contig_16_209259_207955

9. alpha-D-Glucose 6-phosphate ketol-isomerase, EC 5.3.1.9
   D-glucose-6-phosphate <-> beta-D-Glucose 6-phosphate  (cytosol)
   Genes: contig_16_209259_207955

10. ATP:beta-D-glucose 6-phosphotransferase, EC 2.7.1.1, 2.7.1.2
   beta-D-Glucose + ATP -> H+ + ADP + beta-D-Glucose 6-phosphate  (cytosol)
   Genes: contig_16_198490_197558

11. ATP:alpha-D-glucose 6-phosphotransferase, EC 2.7.1.1, 2.7.1.2
   ATP + ALPHA-D-GLUCOSE -> H+ + ADP + 6-O-phosphonato-alpha-D-glucopyranose  (cytosol)
   Genes: contig_16_198490_197558

12. alpha-D-Glucose 6-phosphate ketol-isomerase, EC 5.3.1.9
   6-O-phosphonato-alpha-D-glucopyranose <-> 6-O-phosphonato-beta-D-fructofuranose  (cytosol)
   Genes: contig_16_209259_207955

Subsystem: UDP-N-acetyl-D-glucosamine biosynthesis II